A KEGG organism pathway
Organism: Chryseobacterium indologenes (Prokaryotes > Bacteria > Bacteroidota > Chryseobacterium)
The steps and any description are KEGG's general ones. This genome's genes are matched to them by orthology.

[Reaction sequence 1]
1. ADP => dADP. dADP + Thioredoxin disulfide + H2O <=> Thioredoxin + ADP (R02017, EC 1.17.4.1). Catalysed by ribonucleoside-diphosphate reductase alpha chain: CEQ15_13635; ribonucleoside-diphosphate reductase beta chain: CEQ15_13625.
2. dADP <=> dATP. ATP + dADP <=> ADP + dATP (R01137, EC 2.7.4.6). Catalysed by nucleoside-diphosphate kinase: CEQ15_04725.
3. New starting compound: GDP => dGDP. dGDP + Thioredoxin disulfide + H2O <=> GDP + Thioredoxin (R02019, EC 1.17.4.1). Catalysed by ribonucleoside-diphosphate reductase alpha chain: CEQ15_13635; ribonucleoside-diphosphate reductase beta chain: CEQ15_13625.
4. dGDP <=> dGTP. ATP + dGDP <=> ADP + dGTP (R01857, EC 2.7.4.6). Catalysed by nucleoside-diphosphate kinase: CEQ15_04725.
5. New starting compound: CDP => dCDP. dCDP + Thioredoxin disulfide + H2O <=> Thioredoxin + CDP (R02024, EC 1.17.4.1). Catalysed by ribonucleoside-diphosphate reductase alpha chain: CEQ15_13635; ribonucleoside-diphosphate reductase beta chain: CEQ15_13625.
6. dCDP <=> dCTP. ATP + dCDP <=> ADP + dCTP (R02326, EC 2.7.4.6). Catalysed by nucleoside-diphosphate kinase: CEQ15_04725.
7. New starting compound: UDP <=> dUDP. dUDP + Thioredoxin disulfide + H2O <=> Thioredoxin + UDP (R02018, EC 1.17.4.1). Catalysed by ribonucleoside-diphosphate reductase alpha chain: CEQ15_13635; ribonucleoside-diphosphate reductase beta chain: CEQ15_13625.
8. dUDP <=> dUTP. ATP + dUDP <=> ADP + dUTP (R02331, EC 2.7.4.6). Catalysed by nucleoside-diphosphate kinase: CEQ15_04725.

[Reaction sequence 2]
1. IMP => Xanthosine 5'-phosphate. IMP + NAD+ + H2O <=> Xanthosine 5'-phosphate + NADH + H+ (R01130, EC 1.1.1.205). Catalysed by IMP dehydrogenase: CEQ15_16250.
2. Xanthosine 5'-phosphate => GMP. ATP + Xanthosine 5'-phosphate + Ammonia <=> AMP + Diphosphate + GMP (R01230, EC 6.3.5.2). Catalysed by GMP synthase (glutamine-hydrolysing): CEQ15_03025. Alternatively: ATP + Xanthosine 5'-phosphate + L-Glutamine + H2O <=> AMP + Diphosphate + GMP + L-Glutamate (R01231, EC 6.3.5.2). Catalysed by GMP synthase (glutamine-hydrolysing): CEQ15_03025.
3. GMP <=> GDP. ATP + GMP <=> ADP + GDP (R00332, EC 2.7.4.8). Catalysed by guanylate kinase: CEQ15_14660.
4. GDP <=> GTP. ATP + GDP <=> ADP + GTP (R00330, EC 2.7.4.6). Catalysed by nucleoside-diphosphate kinase: CEQ15_04725.

[Reaction sequence 3]
1. UMP <=> UDP. ATP + UMP <=> ADP + UDP (R00158, EC 2.7.4.22). Catalysed by uridylate kinase: CEQ15_05540.
2. UDP <=> UTP. ATP + UDP <=> ADP + UTP (R00156, EC 2.7.4.6). Catalysed by nucleoside-diphosphate kinase: CEQ15_04725.
3. UTP => CTP. ATP + UTP + Ammonia <=> ADP + Orthophosphate + CTP (R00571, EC 6.3.4.2). Catalysed by CTP synthase: CEQ15_15140. Alternatively: ATP + UTP + L-Glutamine + H2O <=> ADP + Orthophosphate + CTP + L-Glutamate (R00573, EC 6.3.4.2). Catalysed by CTP synthase: CEQ15_15140.
4. CTP <=> CDP. ATP + CDP <=> ADP + CTP (R00570, EC 2.7.4.6). Catalysed by nucleoside-diphosphate kinase: CEQ15_04725.

[Reaction sequence 4]
1. IMP => N6-(1,2-Dicarboxyethyl)-AMP. GTP + IMP + L-Aspartate <=> GDP + Orthophosphate + N6-(1,2-Dicarboxyethyl)-AMP (R01135, EC 6.3.4.4). Catalysed by adenylosuccinate synthase: CEQ15_00670, CEQ15_15835, CEQ15_18025.
2. N6-(1,2-Dicarboxyethyl)-AMP => AMP. N6-(1,2-Dicarboxyethyl)-AMP <=> Fumarate + AMP (R01083, EC 4.3.2.2). Catalysed by adenylosuccinate lyase: CEQ15_09945.
3. AMP <=> ADP. ATP + AMP <=> 2 ADP (R00127, EC 2.7.4.3). Catalysed by adenylate kinase: CEQ15_00640.
4. ADP <=> ATP. ATP + NDP <=> ADP + Nucleoside triphosphate (R00331, EC 2.7.4.6). Catalysed by nucleoside-diphosphate kinase: CEQ15_04725.

[Reaction sequence 5 (genes listed for only part of it)]
1. UDP <=> dUDP. Reaction R02018 (CEQ15_13635, CEQ15_13625), as in step 7 of reaction sequence 1.
2. dUDP <=> dUTP. Reaction R02331 (CEQ15_04725), as in step 8 of reaction sequence 1.
3. dUTP => dUMP. Reaction R02100. No gene is listed for this step.
4. dUMP => dTMP. dUMP + 5,10-Methylenetetrahydrofolate <=> Dihydrofolate + dTMP (R02101, EC 2.1.1.45). Catalysed by thymidylate synthase: CEQ15_12700.
5. dTMP => dTDP. Reaction R02094. No gene is listed for this step.
6. dTDP <=> dTTP. ATP + dTDP <=> ADP + dTTP (R02093, EC 2.7.4.6). Catalysed by nucleoside-diphosphate kinase: CEQ15_04725.

[Reaction sequence 6 (genes listed for only part of it)]
1. AMP => IMP. Reaction R00181. No gene is listed for this step.
2. IMP => Inosine. IMP + H2O <=> Inosine + Orthophosphate (R01126, EC 3.1.3.5). Catalysed by 5'-nucleotidase: CEQ15_14820, CEQ15_22395; 5'/3'-nucleotidase: CEQ15_18230.
3. From the substrate of step 1: AMP => Adenosine. AMP + H2O <=> Adenosine + Orthophosphate (R00183, EC 3.1.3.5). Catalysed by 5'-nucleotidase: CEQ15_14820, CEQ15_22395; 5'/3'-nucleotidase: CEQ15_18230.
4. Adenosine => Inosine. Adenosine + H2O <=> Inosine + Ammonia (R01560, EC 3.5.4.4). Catalysed by adenosine deaminase CECR1: CEQ15_10670.
5. Inosine <=> Hypoxanthine. Inosine + Orthophosphate <=> Hypoxanthine + alpha-D-Ribose 1-phosphate (R01863, EC 2.4.2.1). Catalysed by purine-nucleoside phosphorylase: CEQ15_15375; purine-nucleoside phosphorylase: deoD (CEQ15_22060).
6. Hypoxanthine => Xanthine. Reaction R01768 or R01769. No gene is listed for this step.
7. Xanthine => Urate. Reaction R02103 or R02107. No gene is listed for this step.

[Reaction sequence 7 (genes listed for only part of it)]
1. GMP => Guanosine. GMP + H2O <=> Guanosine + Orthophosphate (R01227, EC 3.1.3.5). Catalysed by 5'-nucleotidase: CEQ15_14820, CEQ15_22395; 5'/3'-nucleotidase: CEQ15_18230.
2. Guanosine <=> Guanine. Guanosine + Orthophosphate <=> Guanine + alpha-D-Ribose 1-phosphate (R02147, EC 2.4.2.1). Catalysed by purine-nucleoside phosphorylase: CEQ15_15375; purine-nucleoside phosphorylase: deoD.
3. Guanine => Xanthine. Reaction R01676. No gene is listed for this step.
4. Xanthine => Urate. Reaction R02103 or R02107. No gene is listed for this step.

[Further reactions]
  Adenine <=> AMP. AMP + Diphosphate <=> Adenine + 5-Phospho-alpha-D-ribose 1-diphosphate (R00190, EC 2.4.2.7). Catalysed by adenine phosphoribosyltransferase: CEQ15_18910.
  Hypoxanthine => IMP. IMP + Diphosphate <=> Hypoxanthine + 5-Phospho-alpha-D-ribose 1-diphosphate (R01132, EC 2.4.2.8). Catalysed by hypoxanthine phosphoribosyltransferase: CEQ15_00645.
  GMP => IMP. IMP + Ammonia + NADP+ <=> GMP + NADPH + H+ (R01134, EC 1.7.1.7). Catalysed by GMP reductase: CEQ15_18210.
  dGTP => Deoxyguanosine. dGTP + H2O <=> Deoxyguanosine + Triphosphate (R01856, EC 3.1.5.1). Catalysed by dGTPase: CEQ15_09510.
  dGMP => Deoxyguanosine. dGMP + H2O <=> Deoxyguanosine + Orthophosphate (R01968, EC 3.1.3.5). Catalysed by 5'-nucleotidase: CEQ15_14820, CEQ15_22395; 5'/3'-nucleotidase: CEQ15_18230.
  Deoxyguanosine <=> Guanine. Deoxyguanosine + Orthophosphate <=> Guanine + 2-Deoxy-D-ribose 1-phosphate (R01969, EC 2.4.2.1). Catalysed by purine-nucleoside phosphorylase: CEQ15_15375; purine-nucleoside phosphorylase: deoD.
  Guanine => GMP. GMP + Diphosphate <=> Guanine + 5-Phospho-alpha-D-ribose 1-diphosphate (R01229, EC 2.4.2.8). Catalysed by hypoxanthine phosphoribosyltransferase: CEQ15_00645.
  dGMP <=> dGDP. ATP + dGMP <=> ADP + dGDP (R02090, EC 2.7.4.8). Catalysed by guanylate kinase: CEQ15_14660.
  Uracil => UMP. UMP + Diphosphate <=> Uracil + 5-Phospho-alpha-D-ribose 1-diphosphate (R00966, EC 2.4.2.9). Catalysed by uracil phosphoribosyltransferase: CEQ15_14240.
  UMP => Uridine. UMP + H2O <=> Uridine + Orthophosphate (R00963, EC 3.1.3.5). Catalysed by 5'-nucleotidase: CEQ15_14820, CEQ15_22395; 5'/3'-nucleotidase: CEQ15_18230.
  Uridine => UMP. ATP + Uridine <=> ADP + UMP (R00964, EC 2.7.1.48). Catalysed by uridine kinase: CEQ15_07635.
  Uridine => UMP. GTP + Uridine <=> GDP + UMP (R00968, EC 2.7.1.48). Catalysed by uridine kinase: CEQ15_07635.
  Uridine <=> Uracil. Uridine + Orthophosphate <=> Uracil + alpha-D-Ribose 1-phosphate (R01876, EC 2.4.2.3). Catalysed by uridine phosphorylase: CEQ15_05010.
  CMP => Cytidine. CMP + H2O <=> Cytidine + Orthophosphate (R00511, EC 3.1.3.5). Catalysed by 5'-nucleotidase: CEQ15_14820, CEQ15_22395; 5'/3'-nucleotidase: CEQ15_18230.
  Cytidine => CMP. ATP + Cytidine <=> ADP + CMP (R00513, EC 2.7.1.48). Catalysed by uridine kinase: CEQ15_07635.
  CMP <=> CDP. ATP + CMP <=> ADP + CDP (R00512, EC 2.7.4.25). Catalysed by CMP/dCMP kinase: CEQ15_05530.
  Cytidine => CMP. GTP + Cytidine <=> GDP + CMP (R00517, EC 2.7.1.48). Catalysed by uridine kinase: CEQ15_07635.
  Cytidine => Uridine. Cytidine + H2O <=> Uridine + Ammonia (R01878, EC 3.5.4.5). Catalysed by cytidine deaminase: CEQ15_12880, CEQ15_15435.
  dCMP => dUMP. dCMP + H2O <=> dUMP + Ammonia (R01663, EC 3.5.4.12). Catalysed by dCMP deaminase: CEQ15_16830.
  dUMP => Deoxyuridine. dUMP + H2O <=> Deoxyuridine + Orthophosphate (R02102, EC 3.1.3.5). Catalysed by 5'-nucleotidase: CEQ15_14820, CEQ15_22395; 5'/3'-nucleotidase: CEQ15_18230.
  Deoxyuridine => dUMP. ATP + Deoxyuridine <=> ADP + dUMP (R02099, EC 2.7.1.21). Catalysed by thymidine kinase: CEQ15_18180.
  dCMP => Deoxycytidine. dCMP + H2O <=> Deoxycytidine + Orthophosphate (R01664, EC 3.1.3.5). Catalysed by 5'-nucleotidase: CEQ15_14820, CEQ15_22395; 5'/3'-nucleotidase: CEQ15_18230.
  Deoxycytidine => dCMP. ATP + Deoxycytidine <=> ADP + dCMP (R01666, EC 2.7.1.74). Catalysed by deoxyadenosine/deoxycytidine kinase: CEQ15_10025.
  dCMP <=> dCDP. ATP + dCMP <=> ADP + dCDP (R01665, EC 2.7.4.25). Catalysed by CMP/dCMP kinase: CEQ15_05530.
  Deoxycytidine => Deoxyuridine. Deoxycytidine + H2O <=> Deoxyuridine + Ammonia (R02485, EC 3.5.4.5). Catalysed by cytidine deaminase: CEQ15_12880, CEQ15_15435.
  dTMP => Thymidine. dTMP + H2O <=> Thymidine + Orthophosphate (R01569, EC 3.1.3.5). Catalysed by 5'-nucleotidase: CEQ15_14820, CEQ15_22395; 5'/3'-nucleotidase: CEQ15_18230.
  Thymidine => dTMP. ATP + Thymidine <=> ADP + dTMP (R01567, EC 2.7.1.21). Catalysed by thymidine kinase: CEQ15_18180.
  dTTP => dTMP. dTTP + H2O <=> dTMP + Diphosphate (R11323, EC 3.6.1.-). Catalysed by nucleoside triphosphate pyrophosphatase: maf (CEQ15_18100).
  Adenosine <=> Adenine. Adenosine + Orthophosphate <=> Adenine + alpha-D-Ribose 1-phosphate (R01561, EC 2.4.2.1). Catalysed by purine-nucleoside phosphorylase: CEQ15_15375; purine-nucleoside phosphorylase: deoD.
  Xanthine => Xanthosine 5'-phosphate. Xanthosine 5'-phosphate + Diphosphate <=> Xanthine + 5-Phospho-alpha-D-ribose 1-diphosphate (R02142, EC 2.4.2.8). Catalysed by hypoxanthine phosphoribosyltransferase: CEQ15_00645.
  Xanthosine 5'-phosphate => Xanthosine. Xanthosine 5'-phosphate + H2O <=> Xanthosine + Orthophosphate (R02719, EC 3.1.3.5). Catalysed by 5'-nucleotidase: CEQ15_14820, CEQ15_22395; 5'/3'-nucleotidase: CEQ15_18230.
  Xanthosine <=> Xanthine. Xanthosine + Orthophosphate <=> Xanthine + alpha-D-Ribose 1-phosphate (R02297, EC 2.4.2.1). Catalysed by purine-nucleoside phosphorylase: CEQ15_15375; purine-nucleoside phosphorylase: deoD.
  UTP => UMP. UTP + H2O <=> UMP + Diphosphate (R00662, EC 3.6.1.-). Catalysed by nucleoside triphosphate pyrophosphatase: maf.
  CTP => CMP. CTP + H2O <=> CMP + Diphosphate (R00515, EC 3.6.1.-). Catalysed by nucleoside triphosphate pyrophosphatase: maf.
  XTP => Xanthosine 5'-phosphate. XTP + H2O <=> Xanthosine 5'-phosphate + Diphosphate (R02720, EC 3.6.1.66). Catalysed by XTP/dITP diphosphohydrolase: rdgB (CEQ15_01755).
  dIDP <=> dITP. ATP + dIDP <=> ADP + dITP (R03530, EC 2.7.4.6). Catalysed by nucleoside-diphosphate kinase: CEQ15_04725.
  dITP => 2'-Deoxyinosine 5'-phosphate. dITP + H2O <=> 2'-Deoxyinosine 5'-phosphate + Diphosphate (R03531, EC 3.6.1.66). Catalysed by XTP/dITP diphosphohydrolase: rdgB.
  2'-Deoxyinosine 5'-phosphate => Deoxyinosine. 2'-Deoxyinosine 5'-phosphate + H2O <=> Deoxyinosine + Orthophosphate (R12958, EC 3.1.3.5). Catalysed by 5'-nucleotidase: CEQ15_14820, CEQ15_22395; 5'/3'-nucleotidase: CEQ15_18230.
  Deoxyinosine <=> Hypoxanthine. Deoxyinosine + Orthophosphate <=> Hypoxanthine + 2-Deoxy-D-ribose 1-phosphate (R02748, EC 2.4.2.1). Catalysed by purine-nucleoside phosphorylase: CEQ15_15375; purine-nucleoside phosphorylase: deoD.
  IDP <=> ITP. ATP + IDP <=> ADP + ITP (R00722, EC 2.7.4.6). Catalysed by nucleoside-diphosphate kinase: CEQ15_04725.
  dAMP <=> dADP. ATP + dAMP <=> ADP + dADP (R01547, EC 2.7.4.3). Catalysed by adenylate kinase: CEQ15_00640.
  dAMP => Deoxyadenosine. dAMP + H2O <=> Deoxyadenosine + Orthophosphate (R02088, EC 3.1.3.5). Catalysed by 5'-nucleotidase: CEQ15_14820, CEQ15_22395; 5'/3'-nucleotidase: CEQ15_18230.
  Deoxyadenosine => dAMP. ATP + Deoxyadenosine <=> ADP + dAMP (R02089, EC 2.7.1.76). Catalysed by deoxyadenosine/deoxycytidine kinase: CEQ15_10025.
  Deoxyadenosine => Deoxyinosine. Deoxyadenosine + H2O <=> Deoxyinosine + Ammonia (R02556, EC 3.5.4.4). Catalysed by adenosine deaminase CECR1: CEQ15_10670.
  Deoxyadenosine <=> Adenine. Deoxyadenosine + Orthophosphate <=> Adenine + 2-Deoxy-D-ribose 1-phosphate (R02557, EC 2.4.2.1). Catalysed by purine-nucleoside phosphorylase: CEQ15_15375; purine-nucleoside phosphorylase: deoD.

This pathway is Nucleotide metabolism - Chryseobacterium indologenes.
KEGG pathway cio01232
Class: Pathway map

[Modules complete in this genome]
  Adenine ribonucleotide biosynthesis, IMP => ADP,ATP (M00049)
  Guanine ribonucleotide biosynthesis, IMP => GDP,GTP (M00050)
  Pyrimidine ribonucleotide biosynthesis, UMP => UDP/UTP,CDP/CTP (M00052)
  Deoxyribonucleotide biosynthesis, ADP/GDP/CDP/UDP => dATP/dGTP/dCTP/dUTP (M00053)
